Model Exported from COBRA Toolbox (emilpaulitz/PCM): nitrate reduction II (assimilatory)
Organism: an organism or community that the file does not name
10 reactions and 13 genes.

- H+ + Nitrate + NADH => H2O + NAD + Nitrite in the dark_Cytoplasm. NITRATE-REDUCTASE-NADH-RXN:NIL (EC 1.7.1.1), encoded by COBRAProtein395 [SOLYC11G013810.1].
- H+ + Nitrate + NADH => H2O + NAD + Nitrite in the light_Cytoplasm. NITRATE-REDUCTASE-NADH-RXN:NIL (EC 1.7.1.1), encoded by COBRAProtein395 [SOLYC11G013810.1].
- 0.65 ATP + NH3 + 0.35 aATP + L-Glutamate => 0.55 H+ + 0.5 aADP + 0.5 ADP + L-Glutamine + 0.7 Pi + 0.3 aPi in the dark_Cytoplasm. GLUTAMINESYN-RXN:Glutamate--ammonia ligase (EC 6.3.1.2), encoded by COBRAProtein486 [SOLYC10G083830.1] or COBRAProtein482 [SOLYC04G014510.2] or COBRAProtein488 [SOLYC11G011380.1] or COBRAProtein481 [SOLYC01G080280.2] or COBRAProtein489 [SOLYC12G041870.1] or COBRAProtein487 [SOLYC10G083850.1] or COBRAProtein483 [SOLYC05G051250.2] or COBRAProtein480 [SOLYC01G056450.1] or COBRAProtein485 [SOLYC10G083550.1] or COBRAProtein484 [SOLYC06G011330.1].
- 0.65 ATP + NH3 + 0.35 aATP + L-Glutamate => 0.55 H+ + 0.5 aADP + 0.5 ADP + L-Glutamine + 0.7 Pi + 0.3 aPi in the light_Cytoplasm. GLUTAMINESYN-RXN:Glutamate--ammonia ligase (EC 6.3.1.2), encoded by COBRAProtein486 [SOLYC10G083830.1] or COBRAProtein482 [SOLYC04G014510.2] or COBRAProtein488 [SOLYC11G011380.1] or COBRAProtein481 [SOLYC01G080280.2] or COBRAProtein489 [SOLYC12G041870.1] or COBRAProtein487 [SOLYC10G083850.1] or COBRAProtein483 [SOLYC05G051250.2] or COBRAProtein480 [SOLYC01G056450.1] or COBRAProtein485 [SOLYC10G083550.1] or COBRAProtein484 [SOLYC06G011330.1].
- 0.1 aATP + 0.9 ATP + L-Glutamate + NH3 => 0.8 ADP + 0.9 H+ + L-Glutamine + Pi + 0.2 aADP in the light_Plastid. GLUTAMINESYN-RXN:Glutamate--ammonia ligase (EC 6.3.1.2), encoded by COBRAProtein486 [SOLYC10G083830.1] or COBRAProtein482 [SOLYC04G014510.2] or COBRAProtein488 [SOLYC11G011380.1] or COBRAProtein481 [SOLYC01G080280.2] or COBRAProtein489 [SOLYC12G041870.1] or COBRAProtein487 [SOLYC10G083850.1] or COBRAProtein483 [SOLYC05G051250.2] or COBRAProtein480 [SOLYC01G056450.1] or COBRAProtein485 [SOLYC10G083550.1] or COBRAProtein484 [SOLYC06G011330.1].
- 0.1 aATP + 0.9 ATP + L-Glutamate + NH3 => 0.8 ADP + 0.9 H+ + L-Glutamine + Pi + 0.2 aADP in the dark_Plastid. GLUTAMINESYN-RXN:Glutamate--ammonia ligase (EC 6.3.1.2), encoded by COBRAProtein486 [SOLYC10G083830.1] or COBRAProtein482 [SOLYC04G014510.2] or COBRAProtein488 [SOLYC11G011380.1] or COBRAProtein481 [SOLYC01G080280.2] or COBRAProtein489 [SOLYC12G041870.1] or COBRAProtein487 [SOLYC10G083850.1] or COBRAProtein483 [SOLYC05G051250.2] or COBRAProtein480 [SOLYC01G056450.1] or COBRAProtein485 [SOLYC10G083550.1] or COBRAProtein484 [SOLYC06G011330.1].
- 0.1 aATP + 0.9 ATP + NH3 + L-Glutamate => 0.8 ADP + 0.9 H+ + L-Glutamine + Pi + 0.2 aADP in the dark_Mitochondrion. GLUTAMINESYN-RXN:Glutamate--ammonia ligase (EC 6.3.1.2), encoded by COBRAProtein486 [SOLYC10G083830.1] or COBRAProtein482 [SOLYC04G014510.2] or COBRAProtein488 [SOLYC11G011380.1] or COBRAProtein481 [SOLYC01G080280.2] or COBRAProtein489 [SOLYC12G041870.1] or COBRAProtein487 [SOLYC10G083850.1] or COBRAProtein483 [SOLYC05G051250.2] or COBRAProtein480 [SOLYC01G056450.1] or COBRAProtein485 [SOLYC10G083550.1] or COBRAProtein484 [SOLYC06G011330.1].
- 0.1 aATP + 0.9 ATP + NH3 + L-Glutamate => 0.8 ADP + 0.9 H+ + L-Glutamine + Pi + 0.2 aADP in the light_Mitochondrion. GLUTAMINESYN-RXN:Glutamate--ammonia ligase (EC 6.3.1.2), encoded by COBRAProtein486 [SOLYC10G083830.1] or COBRAProtein482 [SOLYC04G014510.2] or COBRAProtein488 [SOLYC11G011380.1] or COBRAProtein481 [SOLYC01G080280.2] or COBRAProtein489 [SOLYC12G041870.1] or COBRAProtein487 [SOLYC10G083850.1] or COBRAProtein483 [SOLYC05G051250.2] or COBRAProtein480 [SOLYC01G056450.1] or COBRAProtein485 [SOLYC10G083550.1] or COBRAProtein484 [SOLYC06G011330.1].
- Nitrite + 8 H+ + 6 Reduced_ferredoxins => NH3 + 2 H2O + 6 Oxidized_ferredoxins in the dark_Plastid. FERREDOXIN--NITRITE-REDUCTASE-RXN:Ferredoxin--nitrite reductase (EC 1.7.7.1), encoded by COBRAProtein891 [SOLYC01G108630.2] or COBRAProtein892 [SOLYC10G050890.1].
- Nitrite + 8 H+ + 6 Reduced_ferredoxins => NH3 + 2 H2O + 6 Oxidized_ferredoxins in the light_Plastid. FERREDOXIN--NITRITE-REDUCTASE-RXN:Ferredoxin--nitrite reductase (EC 1.7.7.1), encoded by COBRAProtein891 [SOLYC01G108630.2] or COBRAProtein892 [SOLYC10G050890.1].

Genes: COBRAProtein395, COBRAProtein486, COBRAProtein482, COBRAProtein488, COBRAProtein481, COBRAProtein489, COBRAProtein487, COBRAProtein483, COBRAProtein480, COBRAProtein485, COBRAProtein484, COBRAProtein891, COBRAProtein892